# Pantothenate and CoA biosynthesis - Winmispira thermophila DSM 6578
KEGG pathway stq00770
Organism: Winmispira thermophila DSM 6578 (Prokaryotes > Bacteria > Spirochaetota > Winmispira)
The steps and any description are KEGG's general ones. This genome's genes are matched to them by orthology.
Class: Metabolism > Metabolism of cofactors and vitamins

## Coenzyme A biosynthesis, pantothenate => CoA (module M00120, partly present)
(1) Pantothenate => D-4'-Phosphopantothenate. Reaction R03018. No gene is listed for this step.
(2) D-4'-Phosphopantothenate => (R)-4'-Phosphopantothenoyl-L-cysteine. CTP + D-4'-Phosphopantothenate + L-Cysteine <=> CMP + Diphosphate + (R)-4'-Phosphopantothenoyl-L-cysteine (R04231, EC 6.3.2.5). Catalysed by phosphopantothenate---cysteine ligase (CTP): Spith_0197.
(3) (R)-4'-Phosphopantothenoyl-L-cysteine => Pantetheine 4'-phosphate. (R)-4'-Phosphopantothenoyl-L-cysteine <=> Pantetheine 4'-phosphate + CO2 (R03269, EC 4.1.1.36). Catalysed by phosphopantothenoylcysteine decarboxylase: Spith_0196.
(4) Pantetheine 4'-phosphate <=> Dephospho-CoA. ATP + Pantetheine 4'-phosphate <=> Diphosphate + Dephospho-CoA (R03035, EC 2.7.7.3). Catalysed by pantetheine-phosphate adenylyltransferase: Spith_1091.
(5) Dephospho-CoA => CoA. ATP + Dephospho-CoA <=> ADP + CoA (R00130, EC 2.7.1.24). Catalysed by dephospho-CoA kinase: Spith_0226.

## Pantothenate biosynthesis, valine/L-aspartate => pantothenate (module M00119, partly present)
(1) L-Valine <=> 3-Methyl-2-oxobutanoic acid. L-Valine + 2-Oxoglutarate <=> 3-Methyl-2-oxobutanoic acid + L-Glutamate (R01214, EC 2.6.1.42). Catalysed by branched-chain amino acid aminotransferase: Spith_0162.
(2) 3-Methyl-2-oxobutanoic acid => 2-Dehydropantoate. 5,10-Methylenetetrahydrofolate + 3-Methyl-2-oxobutanoic acid + H2O <=> Tetrahydrofolate + 2-Dehydropantoate (R01226, EC 2.1.2.11). Catalysed by 3-methyl-2-oxobutanoate hydroxymethyltransferase: Spith_0195.
(3) 2-Dehydropantoate <=> (R)-Pantoate. Reaction R02472. No gene is listed for this step.
(4) New starting compound: L-Aspartate => beta-Alanine. L-Aspartate <=> beta-Alanine + CO2 (R00489, EC 4.1.1.11). Catalysed by aspartate 1-decarboxylase: Spith_0198.
(5) (R)-Pantoate + beta-Alanine => Pantothenate. Reaction R02473. No gene is listed for this step.

## Further reactions
  (R)-Pantoate => (R)-4-Phosphopantoate. ATP + (R)-Pantoate <=> ADP + (R)-4-Phosphopantoate (R09378, EC 2.7.1.169). Catalysed by pantoate kinase: Spith_0201.
  (R)-4-Phosphopantoate => D-4'-Phosphopantothenate. ATP + (R)-4-Phosphopantoate + beta-Alanine <=> AMP + Diphosphate + D-4'-Phosphopantothenate (R09379, EC 6.3.2.36). Catalysed by 4-phosphopantoate---beta-alanine ligase: Spith_0200.
  CoA + Apo-[acyl-carrier protein] => Acyl-carrier protein + Adenosine 3',5'-bisphosphate. CoA + Apo-[acyl-carrier protein] <=> Adenosine 3',5'-bisphosphate + Acyl-carrier protein (R01625, EC 2.7.8.7). Catalysed by holo-[acyl-carrier protein] synthase: Spith_1877.
  Pyruvate => (S)-2-Acetolactate. (S)-2-Acetolactate + CO2 <=> 2 Pyruvate (R00226, EC 2.2.1.6). Catalysed by acetolactate synthase I/II/III large subunit: Spith_1789; acetolactate synthase I/III small subunit: Spith_1790.
  (S)-2-Acetolactate => (R)-2,3-Dihydroxy-3-methylbutanoate. (R)-2,3-Dihydroxy-3-methylbutanoate + NADP+ <=> (S)-2-Acetolactate + NADPH + H+ (R04439, EC 1.1.1.86). Catalysed by ketol-acid reductoisomerase: Spith_1706.
  (R)-2,3-Dihydroxy-3-methylbutanoate => 3-Methyl-2-oxobutanoic acid. (R)-2,3-Dihydroxy-3-methylbutanoate <=> 3-Methyl-2-oxobutanoic acid + H2O (R04441, EC 4.2.1.9). Catalysed by dihydroxy-acid dehydratase: Spith_0775.

## Modules complete in this genome
  Valine/isoleucine biosynthesis, pyruvate => valine / 2-oxobutanoate => isoleucine (M00019)
